Pathway: Metabolic pathways - Dehalococcoides mccartyi BAV1 (part 2 of 4)
KEGG pathway deb01100
Organism: Dehalococcoides mccartyi BAV1 (Prokaryotes > Bacteria > Chloroflexota > Dehalococcoides)
The steps and any description are KEGG's general ones. This genome's genes are matched to them by orthology.

[De novo purine biosynthesis, PRPP + glutamine => IMP (module M00048, partly present)]
10) 1-(5'-Phosphoribosyl)-5-amino-4-imidazolecarboxamide <=> 1-(5'-Phosphoribosyl)-5-formamido-4-imidazolecarboxamide. 10-Formyltetrahydrofolate + 1-(5'-Phosphoribosyl)-5-amino-4-imidazolecarboxamide <=> Tetrahydrofolate + 1-(5'-Phosphoribosyl)-5-formamido-4-imidazolecarboxamide (R04560, EC 2.1.2.3). Catalysed by phosphoribosylaminoimidazolecarboxamide formyltransferase / IMP cyclohydrolase: DehaBAV1_1225.
11) 1-(5'-Phosphoribosyl)-5-formamido-4-imidazolecarboxamide <=> IMP. IMP + H2O <=> 1-(5'-Phosphoribosyl)-5-formamido-4-imidazolecarboxamide (R01127, EC 3.5.4.10). Catalysed by phosphoribosylaminoimidazolecarboxamide formyltransferase / IMP cyclohydrolase: DehaBAV1_1225.

[Glycolysis (Embden-Meyerhof pathway), glucose => pyruvate (module M00001, partly present)]
1) alpha-D-Glucose <=> alpha-D-Glucose 6-phosphate. ATP + alpha-D-Glucose <=> ADP + alpha-D-Glucose 6-phosphate (R01786, EC 2.7.1.2). Catalysed by glucokinase: DehaBAV1_0046.
2) alpha-D-Glucose 6-phosphate <=> D-Fructose 6-phosphate (R13199, EC 5.3.1.9). Catalysed by glucose/mannose-6-phosphate isomerase: DehaBAV1_0485.
3) D-Fructose 6-phosphate <=> D-Fructose 1,6-bisphosphate. ATP + D-Fructose 6-phosphate <=> ADP + D-Fructose 1,6-bisphosphate (R00756, EC 2.7.1.11). Catalysed by 6-phosphofructokinase 2: DehaBAV1_1157.
4) D-Fructose 1,6-bisphosphate <=> Glycerone phosphate + D-Glyceraldehyde 3-phosphate. Reaction R01068 (DehaBAV1_1034), as in step 5 of module M00165.
5) Glycerone phosphate <=> D-Glyceraldehyde 3-phosphate. Reaction R01015 (DehaBAV1_0672), as in step 4 of module M00165.
6) D-Glyceraldehyde 3-phosphate <=> 3-Phospho-D-glyceroyl phosphate. Reaction R01061 (DehaBAV1_0565), as in step 3 of module M00165.
7) 3-Phospho-D-glyceroyl phosphate <=> 3-Phospho-D-glycerate. Reaction R01512 (DehaBAV1_0674), as in step 2 of module M00165.
8) 3-Phospho-D-glycerate <=> 2-Phospho-D-glycerate. 2-Phospho-D-glycerate <=> 3-Phospho-D-glycerate (R01518, EC 5.4.2.12). Catalysed by 2,3-bisphosphoglycerate-independent phosphoglycerate mutase: DehaBAV1_0673, DehaBAV1_1380.
9) 2-Phospho-D-glycerate <=> Phosphoenolpyruvate. 2-Phospho-D-glycerate <=> Phosphoenolpyruvate + H2O (R00658, EC 4.2.1.11). Catalysed by enolase 1/2/3: DehaBAV1_0568.
10) Phosphoenolpyruvate <=> Pyruvate. Reaction R00200. No gene is listed for this step.

[Riboflavin biosynthesis, plants and bacteria, GTP => riboflavin/FMN/FAD (module M00125, partly present)]
1) GTP <=> 2,5-Diamino-6-(5-phospho-D-ribosylamino)pyrimidin-4(3H)-one. GTP + 4 H2O <=> Formate + 2,5-Diamino-6-(5-phospho-D-ribosylamino)pyrimidin-4(3H)-one + 2 Orthophosphate (R00425, EC 3.5.4.25). Catalysed by 3,4-dihydroxy 2-butanone 4-phosphate synthase / GTP cyclohydrolase II: DehaBAV1_0999.
2) 2,5-Diamino-6-(5-phospho-D-ribosylamino)pyrimidin-4(3H)-one <=> 5-Amino-6-(5'-phosphoribosylamino)uracil. 2,5-Diamino-6-(5-phospho-D-ribosylamino)pyrimidin-4(3H)-one + H2O <=> 5-Amino-6-(5'-phosphoribosylamino)uracil + Ammonia (R03459, EC 3.5.4.26). Catalysed by diaminohydroxyphosphoribosylaminopyrimidine deaminase / 5-amino-6-(5-phosphoribosylamino)uracil reductase: DehaBAV1_1001.
3) 5-Amino-6-(5'-phosphoribosylamino)uracil <=> 5-Amino-6-(5'-phospho-D-ribitylamino)uracil. 5-Amino-6-(5'-phospho-D-ribitylamino)uracil + NADP+ <=> 5-Amino-6-(5'-phosphoribosylamino)uracil + NADPH + H+ (R03458, EC 1.1.1.193). Catalysed by diaminohydroxyphosphoribosylaminopyrimidine deaminase / 5-amino-6-(5-phosphoribosylamino)uracil reductase: DehaBAV1_1001.
4) 5-Amino-6-(5'-phospho-D-ribitylamino)uracil <=> 5-Amino-6-(1-D-ribitylamino)uracil. Reaction R07280. No gene is listed for this step.
5) New starting compound: D-Ribulose 5-phosphate <=> L-3,4-Dihydroxybutan-2-one 4-phosphate. D-Ribulose 5-phosphate <=> L-3,4-Dihydroxybutan-2-one 4-phosphate + Formate (R07281, EC 4.1.99.12). Catalysed by 3,4-dihydroxy 2-butanone 4-phosphate synthase / GTP cyclohydrolase II: DehaBAV1_0999.
6) 5-Amino-6-(1-D-ribitylamino)uracil + L-3,4-Dihydroxybutan-2-one 4-phosphate <=> 6,7-Dimethyl-8-(D-ribityl)lumazine. 5-Amino-6-(1-D-ribitylamino)uracil + L-3,4-Dihydroxybutan-2-one 4-phosphate <=> 6,7-Dimethyl-8-(D-ribityl)lumazine + 2 H2O + Orthophosphate (R04457, EC 2.5.1.78). Catalysed by 6,7-dimethyl-8-ribityllumazine synthase: DehaBAV1_0998.
7) 6,7-Dimethyl-8-(D-ribityl)lumazine <=> Riboflavin. 2 6,7-Dimethyl-8-(D-ribityl)lumazine <=> Riboflavin + 5-Amino-6-(1-D-ribitylamino)uracil (R00066, EC 2.5.1.9). Catalysed by riboflavin synthase: DehaBAV1_1000.
8) Riboflavin <=> FMN. ATP + Riboflavin <=> ADP + FMN (R00549, EC 2.7.1.26). Catalysed by riboflavin kinase / FMN adenylyltransferase: DehaBAV1_0577.
9) FMN <=> FAD. ATP + FMN <=> Diphosphate + FAD (R00161, EC 2.7.7.2). Catalysed by riboflavin kinase / FMN adenylyltransferase: DehaBAV1_0577.

[Histidine biosynthesis, PRPP => histidine (module M00026, partly present)]
1) 5-Phospho-alpha-D-ribose 1-diphosphate <=> 1-(5-Phospho-D-ribosyl)-ATP. 1-(5-Phospho-D-ribosyl)-ATP + Diphosphate <=> ATP + 5-Phospho-alpha-D-ribose 1-diphosphate (R01071, EC 2.4.2.17). Catalysed by ATP phosphoribosyltransferase: DehaBAV1_0764.
2) 1-(5-Phospho-D-ribosyl)-ATP <=> Phosphoribosyl-AMP. Reaction R04035. No gene is listed for this step.
3) Phosphoribosyl-AMP <=> 5-(5-Phospho-D-ribosylaminoformimino)-1-(5-phosphoribosyl)-imidazole-4-carboxamide. Phosphoribosyl-AMP + H2O <=> 5-(5-Phospho-D-ribosylaminoformimino)-1-(5-phosphoribosyl)-imidazole-4-carboxamide (R04037, EC 3.5.4.19). Catalysed by phosphoribosyl-AMP cyclohydrolase: DehaBAV1_1140.
4) 5-(5-Phospho-D-ribosylaminoformimino)-1-(5-phosphoribosyl)-imidazole-4-carboxamide <=> N-(5'-Phospho-D-1'-ribulosylformimino)-5-amino-1-(5''-phospho-D-ribosyl)-4-imidazolecarboxamide (R04640, EC 5.3.1.16). Catalysed by phosphoribosylformimino-5-aminoimidazole carboxamide ribotide isomerase: DehaBAV1_1142.
5) N-(5'-Phospho-D-1'-ribulosylformimino)-5-amino-1-(5''-phospho-D-ribosyl)-4-imidazolecarboxamide <=> D-erythro-1-(Imidazol-4-yl)glycerol 3-phosphate. N-(5'-Phospho-D-1'-ribulosylformimino)-5-amino-1-(5''-phospho-D-ribosyl)-4-imidazolecarboxamide + L-Glutamine <=> D-erythro-1-(Imidazol-4-yl)glycerol 3-phosphate + 1-(5'-Phosphoribosyl)-5-amino-4-imidazolecarboxamide + L-Glutamate (R04558, EC 4.3.2.10). Catalysed by imidazole glycerol-phosphate synthase subunit HisF: DehaBAV1_0851, DehaBAV1_0958; imidazole glycerol-phosphate synthase subunit HisH: DehaBAV1_0961.
6) D-erythro-1-(Imidazol-4-yl)glycerol 3-phosphate <=> 3-(Imidazol-4-yl)-2-oxopropyl phosphate. D-erythro-1-(Imidazol-4-yl)glycerol 3-phosphate <=> 3-(Imidazol-4-yl)-2-oxopropyl phosphate + H2O (R03457, EC 4.2.1.19). Catalysed by imidazoleglycerol-phosphate dehydratase: DehaBAV1_0761.
7) 3-(Imidazol-4-yl)-2-oxopropyl phosphate <=> L-Histidinol phosphate. L-Histidinol phosphate + 2-Oxoglutarate <=> 3-(Imidazol-4-yl)-2-oxopropyl phosphate + L-Glutamate (R03243, EC 2.6.1.9). Catalysed by histidinol-phosphate aminotransferase: DehaBAV1_0625, DehaBAV1_0762.
8) L-Histidinol phosphate <=> L-Histidinol. Reaction R03013. No gene is listed for this step.
9) L-Histidinol <=> L-Histidinal. L-Histidinol + NAD+ <=> L-Histidinal + NADH + H+ (R03012, EC 1.1.1.23). Catalysed by histidinol dehydrogenase: DehaBAV1_0763.
10) L-Histidinal <=> L-Histidine. L-Histidinal + H2O + NAD+ <=> L-Histidine + NADH + H+ (R01163, EC 1.1.1.23). Catalysed by histidinol dehydrogenase: DehaBAV1_0763.

[Deoxyribonucleotide biosynthesis, ADP/GDP/CDP/UDP => dATP/dGTP/dCTP/dUTP (module M00053, partly present)]
1) ADP <=> dADP. dADP + Thioredoxin disulfide + H2O <=> Thioredoxin + ADP (R02017, EC 1.17.4.1). Catalysed by ribonucleoside-diphosphate reductase alpha chain: DehaBAV1_0324, DehaBAV1_0596.
2) dADP <=> dATP. ATP + dADP <=> ADP + dATP (R01137, EC 2.7.4.6). Catalysed by nucleoside-diphosphate kinase: DehaBAV1_0373.
3) New starting compound: GDP <=> dGDP. dGDP + Thioredoxin disulfide + H2O <=> GDP + Thioredoxin (R02019, EC 1.17.4.1). Catalysed by ribonucleoside-diphosphate reductase alpha chain: DehaBAV1_0324, DehaBAV1_0596.
4) dGDP <=> dGTP. ATP + dGDP <=> ADP + dGTP (R01857, EC 2.7.4.6). Catalysed by nucleoside-diphosphate kinase: DehaBAV1_0373.
5) New starting compound: CDP <=> dCDP. dCDP + Thioredoxin disulfide + H2O <=> Thioredoxin + CDP (R02024, EC 1.17.4.1). Catalysed by ribonucleoside-diphosphate reductase alpha chain: DehaBAV1_0324, DehaBAV1_0596.
6) dCDP <=> dCTP. ATP + dCDP <=> ADP + dCTP (R02326, EC 2.7.4.6). Catalysed by nucleoside-diphosphate kinase: DehaBAV1_0373.
7) New starting compound: UDP <=> dUDP. dUDP + Thioredoxin disulfide + H2O <=> Thioredoxin + UDP (R02018, EC 1.17.4.1). Catalysed by ribonucleoside-diphosphate reductase alpha chain: DehaBAV1_0324, DehaBAV1_0596.
8) dUDP <=> dUTP. ATP + dUDP <=> ADP + dUTP (R02331, EC 2.7.4.6). Catalysed by nucleoside-diphosphate kinase: DehaBAV1_0373.

[C5 isoprenoid biosynthesis, non-mevalonate pathway (module M00096, partly present)]
1) D-Glyceraldehyde 3-phosphate + Pyruvate <=> 1-Deoxy-D-xylulose 5-phosphate. Pyruvate + D-Glyceraldehyde 3-phosphate <=> 1-Deoxy-D-xylulose 5-phosphate + CO2 (R05636, EC 2.2.1.7). Catalysed by 1-deoxy-D-xylulose-5-phosphate synthase: DehaBAV1_0675.
2) 1-Deoxy-D-xylulose 5-phosphate <=> 2-C-Methyl-D-erythritol 4-phosphate. 2-C-Methyl-D-erythritol 4-phosphate + NADP+ <=> 1-Deoxy-D-xylulose 5-phosphate + NADPH + H+ (R05688, EC 1.1.1.267). Catalysed by 1-deoxy-D-xylulose-5-phosphate reductoisomerase: DehaBAV1_0353.
3) 2-C-Methyl-D-erythritol 4-phosphate <=> 4-(Cytidine 5'-diphospho)-2-C-methyl-D-erythritol. 2-C-Methyl-D-erythritol 4-phosphate + CTP <=> 4-(Cytidine 5'-diphospho)-2-C-methyl-D-erythritol + Diphosphate (R05633, EC 2.7.7.60). Catalysed by 2-C-methyl-D-erythritol 4-phosphate cytidylyltransferase: DehaBAV1_0053.
4) 4-(Cytidine 5'-diphospho)-2-C-methyl-D-erythritol <=> 2-Phospho-4-(cytidine 5'-diphospho)-2-C-methyl-D-erythritol. 4-(Cytidine 5'-diphospho)-2-C-methyl-D-erythritol + ATP <=> 2-Phospho-4-(cytidine 5'-diphospho)-2-C-methyl-D-erythritol + ADP (R05634, EC 2.7.1.148). Catalysed by 4-diphosphocytidyl-2-C-methyl-D-erythritol kinase: DehaBAV1_0384.
5) 2-Phospho-4-(cytidine 5'-diphospho)-2-C-methyl-D-erythritol <=> 2-C-Methyl-D-erythritol 2,4-cyclodiphosphate. 2-Phospho-4-(cytidine 5'-diphospho)-2-C-methyl-D-erythritol <=> 2-C-Methyl-D-erythritol 2,4-cyclodiphosphate + CMP (R05637, EC 4.6.1.12). Catalysed by 2-C-methyl-D-erythritol 2,4-cyclodiphosphate synthase: DehaBAV1_0054.
6) 2-C-Methyl-D-erythritol 2,4-cyclodiphosphate <=> 1-Hydroxy-2-methyl-2-butenyl 4-diphosphate. 2-C-Methyl-D-erythritol 2,4-cyclodiphosphate + 2 Reduced ferredoxin <=> 1-Hydroxy-2-methyl-2-butenyl 4-diphosphate + H2O + 2 Oxidized ferredoxin (R08689, EC 1.17.7.1). Catalysed by (E)-4-hydroxy-3-methylbut-2-enyl-diphosphate synthase: DehaBAV1_0351. Alternatively: 1-Hydroxy-2-methyl-2-butenyl 4-diphosphate + H2O + Oxidized flavodoxin <=> 2-C-Methyl-D-erythritol 2,4-cyclodiphosphate + Reduced flavodoxin (R10859, EC 1.17.7.3). Catalysed by (E)-4-hydroxy-3-methylbut-2-enyl-diphosphate synthase: DehaBAV1_0351.
7) 1-Hydroxy-2-methyl-2-butenyl 4-diphosphate <=> Isopentenyl diphosphate. 1-Hydroxy-2-methyl-2-butenyl 4-diphosphate + 2 Reduced ferredoxin + 2 H+ <=> Isopentenyl diphosphate + 2 Oxidized ferredoxin + H2O (R05884, EC 1.17.7.4). Catalysed by 4-hydroxy-3-methylbut-2-en-1-yl diphosphate reductase: DehaBAV1_1155.
8) Isopentenyl diphosphate <=> Dimethylallyl diphosphate. Reaction R01123. No gene is listed for this step.

[Pyrimidine deoxyribonucleotide biosynthesis, UDP => dTTP (module M00938, partly present)]
1) UDP <=> dUDP. Reaction R02018 (DehaBAV1_0324, DehaBAV1_0596), as in step 7 of module M00053.
2) dUDP <=> dUTP. Reaction R02331 (DehaBAV1_0373), as in step 8 of module M00053.
3) dUTP <=> dUMP. dUTP + H2O <=> dUMP + Diphosphate (R02100, EC 3.6.1.23). Catalysed by dUTP diphosphatase: DehaBAV1_0394.
4) dUMP <=> dTMP. dUMP + 5,10-Methylenetetrahydrofolate <=> Dihydrofolate + dTMP (R02101, EC 2.1.1.45). Catalysed by thymidylate synthase: DehaBAV1_0738. Alternatively: 5,10-Methylenetetrahydrofolate + dUMP + NADPH + H+ <=> Tetrahydrofolate + dTMP + NADP+ (R06613, EC 2.1.1.148). Catalysed by thymidylate synthase (FAD): DehaBAV1_1279.
5) dTMP <=> dTDP. ATP + dTMP <=> ADP + dTDP (R02094, EC 2.7.4.9). Catalysed by dTMP kinase: DehaBAV1_0704.
6) dTDP <=> dTTP. ATP + dTDP <=> ADP + dTTP (R02093, EC 2.7.4.6). Catalysed by nucleoside-diphosphate kinase: DehaBAV1_0373.

[Shikimate pathway, phosphoenolpyruvate + erythrose-4P => chorismate (module M00022, partly present)]
1) Phosphoenolpyruvate + D-Erythrose 4-phosphate <=> 2-Dehydro-3-deoxy-D-arabino-heptonate 7-phosphate. Phosphoenolpyruvate + D-Erythrose 4-phosphate + H2O <=> 2-Dehydro-3-deoxy-D-arabino-heptonate 7-phosphate + Orthophosphate (R01826, EC 2.5.1.54). Catalysed by 3-deoxy-7-phosphoheptulonate synthase: DehaBAV1_0445, DehaBAV1_1276.
2) 2-Dehydro-3-deoxy-D-arabino-heptonate 7-phosphate <=> 3-Dehydroquinate. 2-Dehydro-3-deoxy-D-arabino-heptonate 7-phosphate <=> 3-Dehydroquinate + Orthophosphate (R03083, EC 4.2.3.4). Catalysed by 3-dehydroquinate synthase: DehaBAV1_0379, DehaBAV1_0444.
3) 3-Dehydroquinate <=> 3-Dehydroshikimate. 3-Dehydroquinate <=> 3-Dehydroshikimate + H2O (R03084, EC 4.2.1.10). Catalysed by 3-dehydroquinate dehydratase I: DehaBAV1_0443.
4) 3-Dehydroshikimate <=> Shikimate. Reaction R02413. No gene is listed for this step.
5) Shikimate <=> Shikimate 3-phosphate. ATP + Shikimate <=> ADP + Shikimate 3-phosphate (R02412, EC 2.7.1.71). Catalysed by shikimate kinase: DehaBAV1_0441.
6) Shikimate 3-phosphate <=> 5-O-(1-Carboxyvinyl)-3-phosphoshikimate. Phosphoenolpyruvate + Shikimate 3-phosphate <=> Orthophosphate + 5-O-(1-Carboxyvinyl)-3-phosphoshikimate (R03460, EC 2.5.1.19). Catalysed by 3-phosphoshikimate 1-carboxyvinyltransferase: DehaBAV1_0440.
7) 5-O-(1-Carboxyvinyl)-3-phosphoshikimate <=> Chorismate. 5-O-(1-Carboxyvinyl)-3-phosphoshikimate <=> Chorismate + Orthophosphate (R01714, EC 4.2.3.5). Catalysed by chorismate synthase: DehaBAV1_0439.

[De novo pyrimidine biosynthesis, glutamine (+ PRPP) => UMP (module M00051, partly present)]
1) L-Glutamine <=> Carbamoyl phosphate. 2 ATP + L-Glutamine + HCO3- + H2O <=> 2 ADP + Orthophosphate + L-Glutamate + Carbamoyl phosphate (R00575, EC 6.3.5.5). Catalysed by carbamoyl-phosphate synthase large subunit: DehaBAV1_1012; carbamoyl-phosphate synthase small subunit: DehaBAV1_1011.
2) Carbamoyl phosphate <=> N-Carbamoyl-L-aspartate. Carbamoyl phosphate + L-Aspartate <=> Orthophosphate + N-Carbamoyl-L-aspartate (R01397, EC 2.1.3.2). Catalysed by aspartate carbamoyltransferase catalytic subunit: DehaBAV1_1009.
3) N-Carbamoyl-L-aspartate <=> (S)-Dihydroorotate. (S)-Dihydroorotate + H2O <=> N-Carbamoyl-L-aspartate (R01993, EC 3.5.2.3). Catalysed by dihydroorotase: DehaBAV1_1010.
4) (S)-Dihydroorotate <=> Orotate. (S)-Dihydroorotate + NAD+ <=> Orotate + H+ + NADH (R01869, EC 1.3.1.14). Catalysed by dihydroorotate dehydrogenase electron transfer subunit: DehaBAV1_1013; dihydroorotate dehydrogenase (NAD+) catalytic subunit: DehaBAV1_1183.
5) Orotate + 5-Phospho-alpha-D-ribose 1-diphosphate <=> Orotidine 5'-phosphate. Orotidine 5'-phosphate + Diphosphate <=> Orotate + 5-Phospho-alpha-D-ribose 1-diphosphate (R01870, EC 2.4.2.10). Catalysed by orotate phosphoribosyltransferase: DehaBAV1_1004.
6) Orotidine 5'-phosphate <=> UMP. Orotidine 5'-phosphate <=> UMP + CO2 (R00965, EC 4.1.1.23). Catalysed by orotidine-5'-phosphate decarboxylase: DehaBAV1_0012.

[Pimeloyl-ACP biosynthesis, BioC-BioH pathway, malonyl-ACP => pimeloyl-ACP (module M00572, partly present)]
1) Malonyl-[acyl-carrier protein] <=> Malonyl-[acp] methyl ester. Reaction R09543. No gene is listed for this step.
2) Malonyl-[acp] methyl ester <=> 3-Ketoglutaryl-[acp] methyl ester. Malonyl-[acp] methyl ester + Malonyl-[acyl-carrier protein] <=> 3-Ketoglutaryl-[acp] methyl ester + CO2 + Acyl-carrier protein (R10115, EC 2.3.1.179). Catalysed by 3-oxoacyl-[acyl-carrier-protein] synthase II: DehaBAV1_0854.
3) 3-Ketoglutaryl-[acp] methyl ester <=> 3-Hydroxyglutaryl-[acp] methyl ester. 3-Ketoglutaryl-[acp] methyl ester + NADPH + H+ <=> 3-Hydroxyglutaryl-[acp] methyl ester + NADP+ (R10116, EC 1.1.1.100). Catalysed by 3-oxoacyl-[acyl-carrier protein] reductase: DehaBAV1_1088.
4) 3-Hydroxyglutaryl-[acp] methyl ester <=> Enoylglutaryl-[acp] methyl ester. Reaction R10117. No gene is listed for this step.
5) Enoylglutaryl-[acp] methyl ester <=> Glutaryl-[acp] methyl ester. Enoylglutaryl-[acp] methyl ester + NADPH + H+ <=> Glutaryl-[acp] methyl ester + NADP+ (R10118, EC 1.3.1.10). Catalysed by enoyl-[acyl-carrier protein] reductase I: DehaBAV1_1083.
6) Glutaryl-[acp] methyl ester <=> 3-Ketopimeloyl-[acp] methyl ester. Glutaryl-[acp] methyl ester + Malonyl-[acyl-carrier protein] <=> 3-Ketopimeloyl-[acp] methyl ester + CO2 + Acyl-carrier protein (R10119, EC 2.3.1.179). Catalysed by 3-oxoacyl-[acyl-carrier-protein] synthase II: DehaBAV1_0854.
7) 3-Ketopimeloyl-[acp] methyl ester <=> 3-Hydroxypimeloyl-[acp] methyl ester. 3-Ketopimeloyl-[acp] methyl ester + NADPH + H+ <=> 3-Hydroxypimeloyl-[acp] methyl ester + NADP+ (R10120, EC 1.1.1.100). Catalysed by 3-oxoacyl-[acyl-carrier protein] reductase: DehaBAV1_1088.
8) 3-Hydroxypimeloyl-[acp] methyl ester <=> Enoylpimeloyl-[acp] methyl ester. Reaction R10121. No gene is listed for this step.
9) Enoylpimeloyl-[acp] methyl ester <=> Pimeloyl-[acyl-carrier protein] methyl ester. Enoylpimeloyl-[acp] methyl ester + NADPH + H+ <=> Pimeloyl-[acyl-carrier protein] methyl ester + NADP+ (R10122, EC 1.3.1.10). Catalysed by enoyl-[acyl-carrier protein] reductase I: DehaBAV1_1083.
10) Pimeloyl-[acyl-carrier protein] methyl ester <=> Pimeloyl-[acyl-carrier protein]. Reaction R09725. No gene is listed for this step.

[Threonine biosynthesis, aspartate => homoserine => threonine (module M00018, partly present)]
1) L-Aspartate <=> 4-Phospho-L-aspartate. Reaction R00480 (DehaBAV1_1378), as in step 1 of module M00527.
2) 4-Phospho-L-aspartate <=> L-Aspartate 4-semialdehyde. Reaction R02291 (DehaBAV1_0863), as in step 2 of module M00527.
3) L-Aspartate 4-semialdehyde <=> L-Homoserine. L-Homoserine + NAD+ <=> L-Aspartate 4-semialdehyde + NADH + H+ (R01773, EC 1.1.1.3). Catalysed by homoserine dehydrogenase: DehaBAV1_1016. Alternatively: L-Homoserine + NADP+ <=> L-Aspartate 4-semialdehyde + NADPH + H+ (R01775, EC 1.1.1.3). Catalysed by homoserine dehydrogenase: DehaBAV1_1016.
4) L-Homoserine <=> O-Phospho-L-homoserine. Reaction R01771. No gene is listed for this step.
5) O-Phospho-L-homoserine <=> L-Threonine. O-Phospho-L-homoserine + H2O <=> L-Threonine + Orthophosphate (R01466, EC 4.2.3.1). Catalysed by threonine synthase: DehaBAV1_1015.

[Tetrahydrobiopterin biosynthesis, GTP => BH4 (module M00842, partly present)]
1) GTP <=> Formamidopyrimidine nucleoside triphosphate. GTP + H2O <=> Formamidopyrimidine nucleoside triphosphate (R00428, EC 3.5.4.16). Catalysed by GTP cyclohydrolase IA: DehaBAV1_1014.
2) Formamidopyrimidine nucleoside triphosphate <=> 2,5-Diaminopyrimidine nucleoside triphosphate. Formamidopyrimidine nucleoside triphosphate + H2O <=> 2,5-Diaminopyrimidine nucleoside triphosphate + Formate (R05046, EC 3.5.4.16). Catalysed by GTP cyclohydrolase IA: DehaBAV1_1014.
3) 2,5-Diaminopyrimidine nucleoside triphosphate <=> 2,5-Diamino-6-(5'-triphosphoryl-3',4'-trihydroxy-2'-oxopentyl)-amino-4-oxopyrimidine (R05048, EC 3.5.4.16). Catalysed by GTP cyclohydrolase IA: DehaBAV1_1014.
4) 2,5-Diamino-6-(5'-triphosphoryl-3',4'-trihydroxy-2'-oxopentyl)-amino-4-oxopyrimidine <=> 7,8-Dihydroneopterin 3'-triphosphate. 7,8-Dihydroneopterin 3'-triphosphate + H2O <=> 2,5-Diamino-6-(5'-triphosphoryl-3',4'-trihydroxy-2'-oxopentyl)-amino-4-oxopyrimidine (R04639, EC 3.5.4.16). Catalysed by GTP cyclohydrolase IA: DehaBAV1_1014.
5) 7,8-Dihydroneopterin 3'-triphosphate <=> 6-Pyruvoyltetrahydropterin. 7,8-Dihydroneopterin 3'-triphosphate <=> 6-Pyruvoyltetrahydropterin + Triphosphate (R04286, EC 4.2.3.12). Catalysed by 6-pyruvoyltetrahydropterin/6-carboxytetrahydropterin synthase: DehaBAV1_1351.
6) 6-Pyruvoyltetrahydropterin <=> Tetrahydrobiopterin. Reaction R08208. No gene is listed for this step.

[Pantothenate biosynthesis, valine/L-aspartate => pantothenate (module M00119, partly present)]
1) L-Valine <=> 3-Methyl-2-oxobutanoic acid. Reaction R01214 (DehaBAV1_0009), as in step 5 of module M00019.
2) 3-Methyl-2-oxobutanoic acid <=> 2-Dehydropantoate. 5,10-Methylenetetrahydrofolate + 3-Methyl-2-oxobutanoic acid + H2O <=> Tetrahydrofolate + 2-Dehydropantoate (R01226, EC 2.1.2.11). Catalysed by 3-methyl-2-oxobutanoate hydroxymethyltransferase: DehaBAV1_0727.
3) 2-Dehydropantoate <=> (R)-Pantoate. Reaction R02472. No gene is listed for this step.
4) New starting compound: L-Aspartate <=> beta-Alanine. L-Aspartate <=> beta-Alanine + CO2 (R00489, EC 4.1.1.11). Catalysed by aspartate 1-decarboxylase: DehaBAV1_0726.
5) (R)-Pantoate + beta-Alanine <=> Pantothenate. ATP + (R)-Pantoate + beta-Alanine <=> AMP + Diphosphate + Pantothenate (R02473, EC 6.3.2.1). Catalysed by pantoate--beta-alanine ligase: DehaBAV1_0728.

[Incomplete reductive citrate cycle, acetyl-CoA => oxoglutarate (module M00620, partly present)]
1) Acetyl-CoA <=> Pyruvate. 2 Reduced ferredoxin + Acetyl-CoA + CO2 + 2 H+ <=> 2 Oxidized ferredoxin + Pyruvate + CoA (R01196, EC 1.2.7.1). Catalysed by pyruvate ferredoxin oxidoreductase alpha subunit: DehaBAV1_0658; pyruvate ferredoxin oxidoreductase beta subunit: DehaBAV1_0659; pyruvate ferredoxin oxidoreductase delta subunit: DehaBAV1_0657; pyruvate ferredoxin oxidoreductase gamma subunit: DehaBAV1_0656.
2) Pyruvate <=> Oxaloacetate. ATP + Pyruvate + HCO3- <=> ADP + Orthophosphate + Oxaloacetate (R00344, EC 6.4.1.1). Catalysed by pyruvate carboxylase subunit A: DehaBAV1_0249; pyruvate carboxylase subunit B: DehaBAV1_0250.
3) Oxaloacetate <=> (S)-Malate. (S)-Malate + NAD+ <=> Oxaloacetate + NADH + H+ (R00342, EC 1.1.1.37). Catalysed by malate dehydrogenase: DehaBAV1_0428.
4) (S)-Malate <=> Fumarate. (S)-Malate <=> Fumarate + H2O (R01082, EC 4.2.1.2). Catalysed by fumarate hydratase subunit alpha: DehaBAV1_0430; fumarate hydratase subunit beta: DehaBAV1_0431.
5) Fumarate <=> Succinate. Reaction R10660. No gene is listed for this step.
6) Succinate <=> Succinyl-CoA. Reaction R00405. No gene is listed for this step.
7) Succinyl-CoA <=> 2-Oxoglutarate. Reaction R01197. No gene is listed for this step.

[Tyrosine biosynthesis, chorismate => HPP => tyrosine (module M00025, partly present)]
1) Chorismate <=> Prephenate (R01715, EC 5.4.99.5). Catalysed by chorismate mutase / prephenate dehydratase: DehaBAV1_0438.
2) Prephenate <=> 3-(4-Hydroxyphenyl)pyruvate. Prephenate + NAD+ <=> 3-(4-Hydroxyphenyl)pyruvate + CO2 + NADH + H+ (R01728, EC 1.3.1.12). Catalysed by prephenate dehydrogenase: DehaBAV1_0437.
3) 3-(4-Hydroxyphenyl)pyruvate <=> L-Tyrosine. L-Tyrosine + 2-Oxoglutarate <=> 3-(4-Hydroxyphenyl)pyruvate + L-Glutamate (R00734, EC 2.6.1.9). Catalysed by histidinol-phosphate aminotransferase: DehaBAV1_0625, DehaBAV1_0762.

[Methionine degradation (module M00035, partly present)]
1) L-Methionine <=> S-Adenosyl-L-methionine. Orthophosphate + Diphosphate + S-Adenosyl-L-methionine <=> ATP + L-Methionine + H2O (R00177, EC 2.5.1.6). Catalysed by S-adenosylmethionine synthetase: DehaBAV1_0488.
2) S-Adenosyl-L-methionine <=> S-Adenosyl-L-homocysteine. S-Adenosyl-L-methionine + DNA cytosine <=> S-Adenosyl-L-homocysteine + 5-Methylcytosine in DNA (R04858, EC 2.1.1.37). Catalysed by DNA (cytosine-5)-methyltransferase 1: DehaBAV1_0079.
3) S-Adenosyl-L-homocysteine <=> L-Homocysteine. S-Adenosyl-L-homocysteine + H2O <=> Adenosine + L-Homocysteine (R00192, EC 3.13.2.1). Catalysed by adenosylhomocysteinase: DehaBAV1_0489.
4) L-Serine + L-Homocysteine <=> L-Cystathionine. Reaction R01290. No gene is listed for this step.

[Isoleucine biosynthesis, pyruvate => 2-oxobutanoate (module M00535, partly present)]
1) Pyruvate <=> (R)-2-Methylmalate. Reaction R07399. No gene is listed for this step.
2) (R)-2-Methylmalate <=> 2-Methylmaleate. (R)-2-Methylmalate <=> 2-Methylmaleate + H2O (R03896, EC 4.2.1.35). Catalysed by 3-isopropylmalate/(R)-2-methylmalate dehydratase large subunit: DehaBAV1_0425, DehaBAV1_0747; 3-isopropylmalate/(R)-2-methylmalate dehydratase small subunit: DehaBAV1_0426, DehaBAV1_0746.
3) 2-Methylmaleate <=> D-erythro-3-Methylmalate. 2-Methylmaleate + H2O <=> D-erythro-3-Methylmalate (R03898, EC 4.2.1.35). Catalysed by 3-isopropylmalate/(R)-2-methylmalate dehydratase large subunit: DehaBAV1_0425, DehaBAV1_0747; 3-isopropylmalate/(R)-2-methylmalate dehydratase small subunit: DehaBAV1_0426, DehaBAV1_0746.
4) D-erythro-3-Methylmalate <=> 2-Oxobutanoate. 2-Oxobutanoate + CO2 + NADH + H+ <=> D-erythro-3-Methylmalate + NAD+ (R00994, EC 1.1.1.85). Catalysed by 3-isopropylmalate dehydrogenase: DehaBAV1_0745.

[Thiamine biosynthesis, archaea, AIR (+ NAD+) => TMP/TPP (module M00896, partly present)]
1) Glycine + NAD+ <=> ADP-5-ethyl-4-methylthiazole-2-carboxylate. Reaction R12026. No gene is listed for this step.
2) ADP-5-ethyl-4-methylthiazole-2-carboxylate <=> 2-(2-Carboxy-4-methylthiazol-5-yl)ethyl phosphate. Reaction R10711. No gene is listed for this step.
3) New starting compound: Aminoimidazole ribotide <=> 4-Amino-2-methyl-5-(phosphooxymethyl)pyrimidine. Aminoimidazole ribotide + S-Adenosyl-L-methionine <=> 4-Amino-2-methyl-5-(phosphooxymethyl)pyrimidine + 5'-Deoxyadenosine + L-Methionine + Formate + CO (R03472, EC 4.1.99.17). Catalysed by phosphomethylpyrimidine synthase: DehaBAV1_0701.
4) 4-Amino-2-methyl-5-(phosphooxymethyl)pyrimidine <=> 4-Amino-5-hydroxymethyl-2-methylpyrimidine diphosphate. Reaction R04509. No gene is listed for this step.
5) 4-Amino-5-hydroxymethyl-2-methylpyrimidine diphosphate + 2-(2-Carboxy-4-methylthiazol-5-yl)ethyl phosphate <=> Thiamin monophosphate. 4-Amino-5-hydroxymethyl-2-methylpyrimidine diphosphate + 2-(2-Carboxy-4-methylthiazol-5-yl)ethyl phosphate <=> Thiamin monophosphate + Diphosphate + CO2 (R10712, EC 2.5.1.3). Catalysed by thiamine-phosphate pyrophosphorylase: DehaBAV1_0708.
6) Thiamin monophosphate <=> Thiamin diphosphate. ATP + Thiamin monophosphate <=> ADP + Thiamin diphosphate (R00617, EC 2.7.4.16). Catalysed by thiamine-monophosphate kinase: DehaBAV1_0376.

[UDP-GalNAc biosynthesis, Fru-6P => UDP-GalNAc (module M01002, partly present)]
1) D-Fructose 6-phosphate <=> D-Glucosamine 6-phosphate. Reaction R00768 (DehaBAV1_0507), as in step 1 of module M00909.
2) D-Glucosamine 6-phosphate <=> D-Galactosamine 6-phosphate. Reaction R12220. No gene is listed for this step.
3) D-Galactosamine 6-phosphate <=> alpha-D-Galactosamine 1-phosphate. Reaction R12221. No gene is listed for this step.
